Vitamin B6 metabolism in Escherichia coli KTE55
Subsystem of AGORA2 Escherichia coli KTE55, a genome-scale metabolic model of Escherichia coli KTE55, version 2.01. It holds 15 reactions and 27 genes.

reaction | equation | compartment | EC | gene rule | PMID
Erythrose 4-phosphate dehydrogenase | D-Erythrose 4-phosphate + H2O + NAD+ ⇌ 4-Phospho-D-erythronate + 2 H+ + NADH | cytosol | 1.2.1.72 | (A1SI_RS11940 or A1SI_RS13515) or (A1SI_RS05620 or WP_000218483.1) | -
Erythronate 4-phosphate (4per) dehydrogenase | 4-Phospho-D-erythronate + NAD+ ⇌ H+ + NADH + 2-Oxo-3-hydroxy-4-phosphobutanoate | cytosol | 1.1.1.290 | 1182662.3.1826_4.peg or 1182662.3.3236_3.peg or 1182662.3.3859_4.peg or 1182662.3.4572_4.peg | -
O-Phospho-4-hydroxy-L-threonine:2-oxoglutarate aminotransferase | L-glutamate + 2-Oxo-3-hydroxy-4-phosphobutanoate ⇌ 2-Oxoglutarate + O-Phospho-4-hydroxy-L-threonine | cytosol | 2.6.1.52 | 1182662.3.1654.peg | -
4-Hydroxy-L-threonine synthase | H2O + O-Phospho-4-hydroxy-L-threonine → 4-Hydroxy-L-threonine + phosphate | cytosol | 4.2.3.1 | WP_000781042.1 or A1SI_RS21430 | -
NAD-dependent threonine 4-phosphate dehydrogenase | NAD+ + O-Phospho-4-hydroxy-L-threonine ⇌ 2-Amino-3-oxo-4-phosphonooxybutyrate + H+ + NADH | cytosol | 1.1.1.262 | 1182662.3.659_6.peg | -
4-hydroxythreonine-4-phosphate dehydrogenase | 2-Amino-3-oxo-4-phosphonooxybutyrate + H+ → 3-Amino-2-oxopropyl phosphate + CO2 | cytosol | 1.1.1.262 | WP_000241229.1 or WP_001059575.1 or A1SI_RS21195 or A1SI_RS17670 | -
pyridoxine 5-phosphate synthase | 3-Amino-2-oxopropyl phosphate + 1-deoxy-D-xylulose 5-phosphate → 2 H2O + H+ + Pyridoxine 5-phosphate + phosphate | cytosol | 2.6.99.2 | 1182662.3.3496.peg | -
Pyridoxine 5-Phosphate Oxidase | O2 + Pyridoxine 5-phosphate → Hydrogen peroxide + Pyridoxal 5-phosphate | cytosol | 1.4.3.5 | 1182662.3.2468.peg | -
Pyridoxal 5-Phosphate Phosphatase | H2O + Pyridoxal 5-phosphate → phosphate + Pyridoxal | cytosol | 3.1.3.74 | 1182662.3.1457_16.peg | -
Pyridoxal Kinase | ATP + Pyridoxal → ADP + H+ + Pyridoxal 5-phosphate | cytosol | 2.7.1.35 | 1182662.3.2466_11.peg or 1182662.3.3369_11.peg | -
pyridoxine 5-phosphate oxidase (anaerboic | NAD+ + Pyridoxine 5-phosphate → H+ + NADH + Pyridoxal 5-phosphate | cytosol | 1.4.3.5 | - | -
4-(phosphonooxy)threonine:NAD oxidoreductase | NAD+ + O-Phospho-4-hydroxy-L-threonine ⇌ 3-Amino-2-oxopropyl phosphate + CO2 + NADH | cytosol | - | WP_001059575.1 or A1SI_RS21195 or A1SI_RS17670 or WP_000241229.1 | -
Pyridoxamine Kinase | ATP + Pyridoxamine → ADP + H+ + Pyridoxamine 5-phosphate | cytosol | 2.7.1.35 | (A1SI_RS12635 or A1SI_RS08390 or WP_001296097.1) or (A1SI_RS21435 or WP_000241660.1) | -
Pyridoxamine 5-Phosphate Oxidase | H2O + O2 + Pyridoxamine 5-phosphate → Hydrogen peroxide + Ammonium + Pyridoxal 5-phosphate | cytosol | 1.4.3.5 | A1SI_RS12625 | -
Pyridoxine Kinase | ATP + Pyridoxine → ADP + H+ + Pyridoxine 5-phosphate | cytosol | 2.7.1.35 | (WP_001296097.1 or A1SI_RS08390 or A1SI_RS12635) or (A1SI_RS21435 or WP_000241660.1) | -

Genes: WP_000781042.1, A1SI_RS21430, WP_000241229.1, WP_001059575.1, A1SI_RS21195, A1SI_RS17670, A1SI_RS11940, A1SI_RS13515, A1SI_RS05620, WP_000218483.1, 1182662.3.1654.peg, 1182662.3.2468.peg, 1182662.3.3496.peg, 1182662.3.1826_4.peg, 1182662.3.3236_3.peg, 1182662.3.3859_4.peg, 1182662.3.4572_4.peg, 1182662.3.659_6.peg, A1SI_RS12625, A1SI_RS12635, A1SI_RS08390, WP_001296097.1, A1SI_RS21435, WP_000241660.1, 1182662.3.2466_11.peg, 1182662.3.3369_11.peg, 1182662.3.1457_16.peg